Cardiolipin Biosynthesis CL(22:6(4Z,7Z,10Z,13Z,16Z,19Z)/18:2(9Z,12Z)/16:1(9Z)/16:0) (SMP0243619)

Organism: Homo sapiens
Category: Metabolite Pathway / Metabolic

Description
Cardiolipin (CL) is an important component of the inner mitochondrial membrane where it constitutes about 20% of the total lipid composition. It is essential for the optimal function of numerous enzymes that are involved in mitochondrial energy metabolism (Wikipedia). Cardiolipin biosynthesis occurs mainly in the mitochondria, but there also exists an alternative synthesis route for CDP-diacylglycerol that takes place in the endoplasmic reticulum. This second route may supplement this pathway. All membrane-localized enzymes are coloured dark green in the image. First, dihydroxyacetone phosphate (or glycerone phosphate) from glycolysis is used by the cytosolic enzyme glycerol-3-phosphate dehydrogenase [NAD(+)] to synthesize sn-glycerol 3-phosphate. Second, the mitochondrial outer membrane enzyme glycerol-3-phosphate acyltransferase esterifies an acyl-group to the sn-1 position of sn-glycerol 3-phosphate to form 1-acyl-sn-glycerol 3-phosphate (lysophosphatidic acid or LPA). Third, the enzyme 1-acyl-sn-glycerol-3-phosphate acyltransferase converts LPA into phosphatidic acid (PA or 1,2-diacyl-sn-glycerol 3-phosphate) by esterifying an acyl-group to the sn-2 position of the glycerol backbone. PA is then transferred to the inner mitochondrial membrane to continue cardiolipin synthesis. Fourth, magnesium-dependent phosphatidate cytidylyltransferase catalyzes the conversion of PA into CDP-diacylglycerol. Fifth, CDP-diacylglycerol--glycerol-3-phosphate 3-phosphatidyltransferase synthesizes phosphatidylglycerophosphate (PGP). Sixth, phosphatidylglycerophosphatase and protein-tyrosine phosphatase dephosphorylates PGP to form phosphatidylglycerol (PG). Last, cardiolipin synthase catalyzes the synthesis of cardiolipin by transferring a phosphatidyl group from a second CDP-diacylglycerol to PG. It requires a divalent metal cation cofactor.

Proteins
Glycerol-3-phosphate dehydrogenase [NAD(+)], cytoplasmic (GPD1, P21695); 1-Acyl-sn-glycerol-3-phosphate acyltransferase epsilon (AGPAT5, Q9NUQ2); Phosphatidate cytidylyltransferase 2 (CDS2, O95674); CDP-diacylglycerol--glycerol-3-phosphate 3-phosphatidyltransferase, mitochondrial (PGS1, Q32NB8); Phosphatidylglycerophosphatase and protein-tyrosine phosphatase 1 (PTPMT1, Q8WUK0); Cardiolipin synthase (CRLS1, Q9UJA2); Glycerol-3-phosphate acyltransferase

Genes in the diagram
GPAM

Metabolites
CDP-DG(16:1(9Z)/16:0); CDP-DG(22:6(4Z,7Z,10Z,13Z,16Z,19Z)/18:2(9Z,12Z)); Coenzyme A; Cytidine monophosphate; Cytidine triphosphate; Dihydroxyacetone phosphate; Docosahexaenoyl-CoA; Glycerol 3-phosphate; Hydrogen Ion; Linoleoyl-CoA; LysoPA(22:6(4Z,7Z,10Z,13Z,16Z,19Z)/0:0); NAD; NADH; PA(22:6(4Z,7Z,10Z,13Z,16Z,19Z)/18:2(9Z,12Z)); PG(16:0/16:0); PGP(22:6(4Z,7Z,10Z,13Z,16Z,19Z)/18:2(9Z,12Z)); Phosphate; Pyrophosphate; Water

Reactions among these elements
1. Dihydroxyacetone phosphate + NADH => Glycerol 3-phosphate + NAD; enzyme: Glycerol-3-phosphate dehydrogenase [NAD(+)], cytoplasmic (GPD1)
2. Docosahexaenoyl-CoA + Glycerol 3-phosphate => Coenzyme A + LysoPA(22:6(4Z,7Z,10Z,13Z,16Z,19Z)/0:0); enzyme: Glycerol-3-phosphate acyltransferase (GPAM)
3. LysoPA(22:6(4Z,7Z,10Z,13Z,16Z,19Z)/0:0) + Linoleoyl-CoA => PA(22:6(4Z,7Z,10Z,13Z,16Z,19Z)/18:2(9Z,12Z)) + Coenzyme A; enzyme: 1-Acyl-sn-glycerol-3-phosphate acyltransferase epsilon (AGPAT5)
4. Cytidine triphosphate + PA(22:6(4Z,7Z,10Z,13Z,16Z,19Z)/18:2(9Z,12Z)) => Pyrophosphate + CDP-DG(22:6(4Z,7Z,10Z,13Z,16Z,19Z)/18:2(9Z,12Z)); enzyme: Phosphatidate cytidylyltransferase 2 (CDS2)
5. CDP-DG(22:6(4Z,7Z,10Z,13Z,16Z,19Z)/18:2(9Z,12Z)) + Glycerol 3-phosphate => PGP(22:6(4Z,7Z,10Z,13Z,16Z,19Z)/18:2(9Z,12Z)) + Cytidine monophosphate; enzyme: CDP-diacylglycerol--glycerol-3-phosphate 3-phosphatidyltransferase, mitochondrial (PGS1)

References
PMID 16678169, PMID 21173190, PMID 22409430, PMID 16460752, PMID 24549054, PMID 7772607, PMID 14702039, PMID 17974005